One subsystem of 868129.3 (emmamglass/bacterialvaginosis_interactions), a genome-scale metabolic model of Prevotella bivia DSM 20514: 15 reactions and 9 genes.
The model file names no subsystems; reactions are grouped by the subsystem or pathway that their identifiers have in BiGG, VMH, KEGG or MetaCyc, so a group may be only a fragment of its pathway.
Identifiers like pdt:Prede_1941 are KEGG genes, often of other species, which seem to stand in for this genome's matching genes.

1. RXN-6321, EC 2.1.2.10
   5-Formyltetrahydrofolate + H+ -> 5-10-Methenyltetrahydrofolate + H2O  (cytosol)
   Genes: pdt:Prede_1941

2. N2-Formyl-N1-(5-phospho-D-ribosyl)glycinamide formyltransferase, EC 2.1.2.2
   N-Formyl-GAR + 2 H+ + Tetrahydrofolate <-> GAR + H2O + 5-10-Methenyltetrahydrofolate  (cytosol)
   Genes: pmz:HMPREF0659_A6854

3. Methenyltetrahydrofolate Cyclohydrolase, EC 3.5.4.9
   H+ + 10-Formyltetrahydrofolate <-> H2O + 5-10-Methenyltetrahydrofolate  (cytosol)
   Genes: pfus:ADJ77_03680

4. Methylenetetrahydrofolate Dehydrogenase (Nadp+), EC 1.5.1.5
   NADPH + 5-10-Methenyltetrahydrofolate <-> NADP + 5-10-Methylenetetrahydrofolate  (cytosol)
   Genes: pfus:ADJ77_03680

5. 5-Formiminotetrahydrofolate ammonia-lyase (cyclizing), EC 4.3.1.4
   5-Formiminotetrahydrofolate + 2 H+ <-> NH3 + 5-10-Methenyltetrahydrofolate  (cytosol)
   Genes: pit:PIN17_A1822

6. 5-Formyltetrahydrofolate:L-glutamate N-formiminotransferase, EC 2.1.2.5
   L-Glutamate + 5-Formyltetrahydrofolate -> N-Formyl-L-glutamate + H+ + Tetrahydrofolate  (cytosol)
   Genes: pit:PIN17_A1822

7. 10-Formyltetrahydrofolate:L-methionyl-tRNA N-formyltransferase, EC 2.1.2.9
   10-Formyltetrahydrofolate + L-Methionyl-tRNA <-> Tetrahydrofolate + N-Formylmethionyl-tRNA + H+  (cytosol)
   Genes: thef:E1B22_08265 or pfus:ADJ77_02735

8. 5,6,7,8-Tetrahydrofolate:Nadp+ Oxidoreductase, EC 1.5.1.3
   Folate + 2 NADPH + 2 H+ <-> 2 NADP + Tetrahydrofolate  (cytosol)
   Genes: pdn:HMPREF9137_1203

9. 5,6,7,8-tetrahydrofolate:NADP+ oxidoreductase, EC 1.5.1.3
   NADP + Tetrahydrofolate <-> NADPH + H+ + Dihydrofolate  (cytosol)
   Genes: pdn:HMPREF9137_1203

10. Dihydrofolate:NAD+ oxidoreductase, EC 1.5.1.3
   NAD + Dihydrofolate <-> NADH + H+ + Folate  (cytosol)
   Genes: pdn:HMPREF9137_1203

11. 5,6,7,8-Tetrahydrofolate:NAD+ oxidoreductase, EC 1.5.1.3
   2 NAD + Tetrahydrofolate <-> 2 NADH + 2 H+ + Folate  (cytosol)
   Genes: pdn:HMPREF9137_1203

12. Dihydrofolate:NADP+ oxidoreductase, EC 1.5.1.3
   NADP + Dihydrofolate <-> NADPH + H+ + Folate  (cytosol)
   Genes: pdn:HMPREF9137_1203

13. 5,6,7,8-Tetrahydrofolate:NAD+ oxidoreductase, EC 1.5.1.3
   NADH + H+ + Dihydrofolate <-> NAD + Tetrahydrofolate  (cytosol)
   Genes: pdn:HMPREF9137_1203

14. Formate--Tetrahydrofolate Ligase, EC 6.3.4.3
   ATP + Formate + Tetrahydrofolate <-> ADP + Phosphate + 10-Formyltetrahydrofolate  (cytosol)
   Genes: pje:CRM71_10775

15. 5-Formyltetrahydrofolate Cyclo-Ligase, EC 6.3.3.2
   ATP + 5-Formyltetrahydrofolate -> ADP + Phosphate + 5-10-Methenyltetrahydrofolate  (cytosol)
   Genes: pfus:ADJ77_02435

Subsystem: One carbon pool by folate